mbry_add_from_modelseed_3 (xinlia/BuildGEM): Histidine metabolism
Organism: Methylocystis bryophila
11 reactions.
The model file names no subsystems; reactions are grouped by the subsystem or pathway that their identifiers have in BiGG, VMH, KEGG or MetaCyc, so a group may be only a fragment of its pathway.

- Imidazole acetaldehyde + H2O + NAD => 4-Imidazoleacetate + NADH + 2 H+ in the cytosol. Imidazole acetaldehyde:NAD+ oxidoreductase (EC 1.2.1.3), no gene assigned.
- 3-Methylhistamine + H2O + O2 => Methylimidazoleacetaldehyde + NH3 + H2O2 in the cytosol. N-Methylhistamine:oxygen oxidoreductase (deaminating) (copper-containing) (EC 1.4.3.4), no gene assigned.
- Phosphoribosyl-ATP + PPi + H+ <=> ATP + PRPP in the cytosol. 1-(5-phospho-D-ribosyl)-ATP:diphosphate phospho-alpha-D-ribosyl-transferase (EC 2.4.2.17), no gene assigned.
- L-Histidinol + NAD => NADH + H+ + L-Histidinal in the cytosol. L-Histidinol:NAD+ oxidoreductase (EC 1.1.1.23), no gene assigned.
- L-Histidinal + H2O + NAD => L-Histidine + NADH + 2 H+ in the cytosol. L-Histidinal:NAD+ oxidoreductase (EC 1.1.1.23), no gene assigned.
- L-histidinol-phosphate + 2-Oxoglutarate <=> imidazole acetol-phosphate + L-Glutamate in the cytosol. 5-Amino-2-oxopentanoate:2-oxoglutarate aminotransferase (EC 2.6.1.9), no gene assigned.
- L-Glutamate + H+ + D-erythro-imidazol-glycerol-phosphate + AICAR => L-Glutamine + phosphoribulosylformimino-AICAR-phosphate in the cytosol. Imidazole-glycerol-3-phosphate synthase (EC 2.4.2.-, 4.1.3.-, 4.3.2.10), no gene assigned.
- D-erythro-imidazol-glycerol-phosphate => H2O + imidazole acetol-phosphate in the cytosol. D-erythro-1-(Imidazol-4-yl)glycerol 3-phosphate hydro-lyase (EC 4.2.1.19), no gene assigned.
- H2O + Phosphoribosyl-ATP => PPi + 2 H+ + Phosphoribosyl-AMP in the cytosol. Phosphoribosyl-ATP pyrophosphohydrolase (EC 3.6.1.31), no gene assigned.
- Phosphoribosyl-AMP + H2O => phosphoribosylformiminoaicar-phosphate in the cytosol. 1-(5-phospho-D-ribosyl)-AMP 1,6-hydrolase (EC 3.5.4.19), no gene assigned.
- phosphoribosylformiminoaicar-phosphate => phosphoribulosylformimino-AICAR-phosphate in the cytosol. N-(5'-Phospho-D-ribosylformimino)-5-amino-1- (5''-phospho-D-ribosyl)-4-imidazolecarboxamide ketol-isomerase (EC 5.3.1.16), no gene assigned.